Glycerophospholipid metabolism in Ruthenibacterium lactatiformans 585 1
Subsystem of EMBL GEMs Ruthenibacterium lactatiformans 585 1, a genome-scale metabolic model of Ruthenibacterium lactatiformans 585 1. It holds 122 reactions and 15 genes.
The model file names no subsystems; reactions are grouped by the subsystem or pathway that their identifiers have in BiGG, VMH, KEGG or MetaCyc, so a group may be only a fragment of its pathway.

- Dodecanoyl-ACP (n-C12:0ACP) + H+ + Phosphate -> Acyl carrier protein + Dodecanoly-phosphate (n-C12:0) in the cytosol. Acyl-(acyl carrier protein):phosphate acyltransferase (C12:0), encoded by plsX.
- Dodecanoly-phosphate (n-C12:0) + Glycerol 3-phosphate -> 1-dodecanoyl-sn-glycerol 3-phosphate + H+ + Phosphate in the cytosol. Acyl-phosphate:glycerol-3-phosphate acyltransferase (C12:0), encoded by plsY.
- 1-dodecanoyl-sn-glycerol 3-phosphate + Dodecanoyl-ACP (n-C12:0ACP) -> Acyl carrier protein + 1,2-didodecanoyl-sn-glycerol 3-phosphate in the cytosol. 1-tetradecanoyl-sn-glycerol 3-phosphate O-acyltransferase (n-C12:0) (EC 2.3.1.51), encoded by TQ39_RS05720 or TQ39_RS16055.
- CTP + H+ + 1,2-didodecanoyl-sn-glycerol 3-phosphate -> CDP-1,2-didodecanoylglycerol + Diphosphate in the cytosol. CDP-diacylglycerol synthetase (n-C12:0) (EC 2.7.7.41), encoded by TQ39_RS10525 or TQ39_RS13515.
- CDP-1,2-didodecanoylglycerol + Glycerol 3-phosphate -> CMP + H+ + Phosphatidylglycerophosphate (didodecanoyl, n-C12:0) in the cytosol. Phosphatidylglycerol synthase (n-C12:0) (EC 2.7.8.5), encoded by TQ39_RS17375 or pgsA.
- H2O + Phosphatidylglycerophosphate (didodecanoyl, n-C12:0) -> Phosphatidylglycerol (didodecanoyl, n-C12:0) + Phosphate in the cytosol. Phosphatidylglycerol phosphate phosphatase (n-C14:0) (EC 3.1.3.27), no gene assigned.
- H+ + Myristoyl-ACP (n-C14:0ACP) + Phosphate -> Acyl carrier protein + Tetradecanoyl-phosphate (n-C14:0) in the cytosol. Acyl-(acyl carrier protein):phosphate acyltransferase (C14:0), encoded by plsX.
- Glycerol 3-phosphate + Tetradecanoyl-phosphate (n-C14:0) -> 1-tetradecanoyl-sn-glycerol 3-phosphate + H+ + Phosphate in the cytosol. Acyl-phosphate:glycerol-3-phosphate acyltransferase (C14:0), encoded by plsY.
- 1-tetradecanoyl-sn-glycerol 3-phosphate + Myristoyl-ACP (n-C14:0ACP) -> Acyl carrier protein + 1,2-ditetradecanoyl-sn-glycerol 3-phosphate in the cytosol. 1-tetradecanoyl-sn-glycerol 3-phosphate O-acyltransferase (n-C14:0) (EC 2.3.1.51), encoded by TQ39_RS05720 or TQ39_RS16055.
- CTP + H+ + 1,2-ditetradecanoyl-sn-glycerol 3-phosphate -> CDP-1,2-ditetradecanoylglycerol + Diphosphate in the cytosol. CDP-diacylglycerol synthetase (n-C14:0) (EC 2.7.7.41), encoded by TQ39_RS10525 or TQ39_RS13515.
- CDP-1,2-ditetradecanoylglycerol + Glycerol 3-phosphate -> CMP + H+ + Phosphatidylglycerophosphate (ditetradecanoyl, n-C14:0) in the cytosol. Phosphatidylglycerol synthase (n-C14:0), encoded by TQ39_RS17375 or pgsA.
- H2O + Phosphatidylglycerophosphate (ditetradecanoyl, n-C14:0) -> Phosphatidylglycerol (ditetradecanoyl, n-C14:0) + Phosphate in the cytosol. Phosphatidylglycerol phosphate phosphatase (n-C14:0), no gene assigned.
- H+ + Phosphate + Cis-tetradec-7-enoyl-[acyl-carrier protein] (n-C14:1) -> Acyl carrier protein + Tetradecanoyl-phosphate (n-C14:1) in the cytosol. Acyl-(acyl carrier protein):phosphate acyltransferase (C14:1), encoded by plsX.
- Glycerol 3-phosphate + Tetradecanoyl-phosphate (n-C14:1) -> 1-tetradec-7-enoyl-sn-glycerol 3-phosphate + H+ + Phosphate in the cytosol. Acyl-phosphate:glycerol-3-phosphate acyltransferase (C14:1), encoded by plsY.
- 1-tetradec-7-enoyl-sn-glycerol 3-phosphate + Cis-tetradec-7-enoyl-[acyl-carrier protein] (n-C14:1) -> Acyl carrier protein + 1,2-ditetradec-7-enoyl-sn-glycerol 3-phosphate in the cytosol. 1-tetradec-7-enoyl-sn-glycerol 3-phosphate O-acyltransferase (n-C14:1) (EC 2.3.1.51), encoded by TQ39_RS05720.
- CTP + H+ + 1,2-ditetradec-7-enoyl-sn-glycerol 3-phosphate -> CDP-1,2-ditetradec-7-enoylglycerol + Diphosphate in the cytosol. CDP-diacylglycerol synthetase (n-C14:1) (EC 2.7.7.41), encoded by TQ39_RS13515.
- CDP-1,2-ditetradec-7-enoylglycerol + Glycerol 3-phosphate -> CMP + H+ + Phosphatidylglycerophosphate (ditetradec-7-enoyl, n-C14:1) in the cytosol. Phosphatidylglycerol synthase (n-C14:1), encoded by TQ39_RS17375.
- H2O + Phosphatidylglycerophosphate (ditetradec-7-enoyl, n-C14:1) -> Phosphatidylglycerol (ditetradec-7-enoyl, n-C14:1) + Phosphate in the cytosol. Phosphatidylglycerol phosphate phosphatase (n-C14:1), no gene assigned.
- H+ + Palmitoyl-ACP (n-C16:0ACP) + Phosphate -> Acyl carrier protein + Hexadecanoyl-phosphate (n-C16:0) in the cytosol. Acyl-(acyl carrier protein):phosphate acyltransferase (C16:0), encoded by plsX.
- Glycerol 3-phosphate + Hexadecanoyl-phosphate (n-C16:0) -> 1-hexadecanoyl-sn-glycerol 3-phosphate + H+ + Phosphate in the cytosol. Acyl-phosphate:glycerol-3-phosphate acyltransferase (C16:0), encoded by plsY.
- 1-hexadecanoyl-sn-glycerol 3-phosphate + Palmitoyl-ACP (n-C16:0ACP) -> Acyl carrier protein + 1,2-dihexadecanoyl-sn-glycerol 3-phosphate in the cytosol. 1-hexadecanoyl-sn-glycerol 3-phosphate O-acyltransferase (n-C16:0) (EC 2.3.1.51), encoded by TQ39_RS05720 or TQ39_RS16055.
- CTP + H+ + 1,2-dihexadecanoyl-sn-glycerol 3-phosphate -> CDP-1,2-dihexadecanoylglycerol + Diphosphate in the cytosol. CDP-diacylglycerol synthetase (n-C16:0) (EC 2.7.7.41), encoded by TQ39_RS10525 or TQ39_RS13515.
- CDP-1,2-dihexadecanoylglycerol + Myo-Inositol -> CMP + H+ + Phosphatidyl 1D myo inositol in the cytosol. CDPPT160, no gene assigned.
- CDP-1,2-dihexadecanoylglycerol + Glycerol 3-phosphate -> CMP + H+ + Phosphatidylglycerophosphate (dihexadecanoyl, n-C16:0) in the cytosol. Phosphatidylglycerol synthase (n-C16:0) (EC 2.7.8.5), encoded by TQ39_RS17375 or pgsA.
- H2O + Phosphatidylglycerophosphate (dihexadecanoyl, n-C16:0) -> Phosphatidylglycerol (dihexadecanoyl, n-C16:0) + Phosphate in the cytosol. Phosphatidylglycerol phosphate phosphatase (n-C16:0) (EC 3.1.3.27), no gene assigned.
- CDP-1,2-dihexadecanoylglycerol + L-Serine -> CMP + H+ + Phosphatidylserine (dihexadecanoyl, n-C16:0) in the cytosol. Phosphatidylserine syntase (n-C16:0) (EC 2.7.8.8), no gene assigned.
- H+ + Phosphatidylserine (dihexadecanoyl, n-C16:0) -> CO2 + Phosphatidylethanolamine (dihexadecanoyl, n-C16:0) in the cytosol. Phosphatidylserine decarboxylase (n-C16:0) (EC 4.1.1.65), no gene assigned.
- H+ + Cis-hexadec-9-enoyl-[acyl-carrier protein] (n-C16:1) + Phosphate -> Acyl carrier protein + Hexadecanoyl-phosphate (n-C16:1) in the cytosol. Acyl-(acyl carrier protein):phosphate acyltransferase (C16:1), encoded by plsX.
- Glycerol 3-phosphate + Hexadecanoyl-phosphate (n-C16:1) -> 1-hexadec-9-enoyl-sn-glycerol 3-phosphate + H+ + Phosphate in the cytosol. Acyl-phosphate:glycerol-3-phosphate acyltransferase (C16:1), encoded by plsY.
- 1-hexadec-9-enoyl-sn-glycerol 3-phosphate + Cis-hexadec-9-enoyl-[acyl-carrier protein] (n-C16:1) -> Acyl carrier protein + 1,2-dihexadec-9-enoyl-sn-glycerol 3-phosphate in the cytosol. 1-hexadec-7-enoyl-sn-glycerol 3-phosphate O-acyltransferase (n-C16:1) (EC 2.3.1.51), encoded by TQ39_RS05720 or TQ39_RS16055.
- CTP + H+ + 1,2-dihexadec-9-enoyl-sn-glycerol 3-phosphate -> CDP-1,2-dihexadec-9-enoylglycerol + Diphosphate in the cytosol. CDP-diacylglycerol synthetase (n-C16:1) (EC 2.7.7.41), encoded by TQ39_RS10525 or TQ39_RS13515.
- CDP-1,2-dihexadec-9-enoylglycerol + Glycerol 3-phosphate -> CMP + H+ + Phosphatidylglycerophosphate (dihexadec-9-enoyl, n-C16:1) in the cytosol. Phosphatidylglycerol synthase (n-C16:1) (EC 2.7.8.5), encoded by TQ39_RS17375 or pgsA.
- H2O + Phosphatidylglycerophosphate (dihexadec-9-enoyl, n-C16:1) -> Phosphatidylglycerol (dihexadec-9-enoyl, n-C16:1) + Phosphate in the cytosol. Phosphatidylglycerol phosphate phosphatase (n-C16:1) (EC 3.1.3.27), no gene assigned.
- CDP-1,2-dihexadec-9-enoylglycerol + L-Serine -> CMP + H+ + Phosphatidylserine (dihexadec-9-enoyl, n-C16:1) in the cytosol. Phosphatidylserine syntase (n-C16:1) (EC 2.7.8.8), no gene assigned.
- H+ + Phosphatidylserine (dihexadec-9-enoyl, n-C16:1) -> CO2 + Phosphatidylethanolamine (dihexadec-9enoyl, n-C16:1) in the cytosol. Phosphatidylserine decarboxylase (n-C16:1) (EC 4.1.1.65), no gene assigned.
- H+ + Octadecanoyl-ACP (n-C18:0ACP) + Phosphate -> Acyl carrier protein + Octadecanoyl-phosphate (n-C18:0) in the cytosol. Acyl-(acyl carrier protein):phosphate acyltransferase (C18:0), encoded by plsX.
- Glycerol 3-phosphate + Octadecanoyl-phosphate (n-C18:0) -> 1-octadecanoyl-sn-glycerol 3-phosphate + H+ + Phosphate in the cytosol. Acyl-phosphate:glycerol-3-phosphate acyltransferase (C18:0), encoded by plsY.
- 1-octadecanoyl-sn-glycerol 3-phosphate + Octadecanoyl-ACP (n-C18:0ACP) -> Acyl carrier protein + 1,2-dioctadecanoyl-sn-glycerol 3-phosphate in the cytosol. 1-octadecanoyl-sn-glycerol 3-phosphate O-acyltransferase (n-C18:0) (EC 2.3.1.51), encoded by TQ39_RS05720 or TQ39_RS16055.
- CTP + H+ + 1,2-dioctadecanoyl-sn-glycerol 3-phosphate -> CDP-1,2-dioctadecanoylglycerol + Diphosphate in the cytosol. CDP-diacylglycerol synthetase (n-C18:0) (EC 2.7.7.41), encoded by TQ39_RS10525 or TQ39_RS13515.
- CDP-1,2-dioctadecanoylglycerol + Glycerol 3-phosphate -> CMP + H+ + Phosphatidylglycerophosphate (dioctadecanoyl, n-C18:0) in the cytosol. Phosphatidylglycerol synthase (n-C18:0) (EC 2.7.8.5), encoded by TQ39_RS17375 or pgsA.
- H2O + Phosphatidylglycerophosphate (dioctadecanoyl, n-C18:0) -> Phosphatidylglycerol (dioctadecanoyl, n-C18:0) + Phosphate in the cytosol. Phosphatidylglycerol phosphate phosphatase (n-C18:0) (EC 3.1.3.27), no gene assigned.
- CDP-1,2-dioctadecanoylglycerol + L-Serine -> CMP + H+ + Phosphatidylserine (dioctadecanoyl, n-C18:0) in the cytosol. Phosphatidylserine syntase (n-C18:0) (EC 2.7.8.8), no gene assigned.
- H+ + Phosphatidylserine (dioctadecanoyl, n-C18:0) -> CO2 + Phosphatidylethanolamine (dioctadecanoyl, n-C18:0) in the cytosol. Phosphatidylserine decarboxylase (n-C18:0) (EC 4.1.1.65), no gene assigned.
- H+ + Cis-octadec-11-enoyl-[acyl-carrier protein] (n-C18:1) + Phosphate -> Acyl carrier protein + Octadecanoyl-phosphate (n-C18:1) in the cytosol. Acyl-(acyl carrier protein):phosphate acyltransferase (C18:1), encoded by plsX.
- Glycerol 3-phosphate + Octadecanoyl-phosphate (n-C18:1) -> 1-octadec-11-enoyl-sn-glycerol 3-phosphate + H+ + Phosphate in the cytosol. Acyl-phosphate:glycerol-3-phosphate acyltransferase (C18:1), encoded by plsY.
- 1-octadec-11-enoyl-sn-glycerol 3-phosphate + Cis-octadec-11-enoyl-[acyl-carrier protein] (n-C18:1) -> Acyl carrier protein + 1,2-dioctadec-11-enoyl-sn-glycerol 3-phosphate in the cytosol. 1-octadec-7-enoyl-sn-glycerol 3-phosphate O-acyltransferase (n-C18:1) (EC 2.3.1.51), encoded by TQ39_RS05720 or TQ39_RS16055.
- CTP + H+ + 1,2-dioctadec-11-enoyl-sn-glycerol 3-phosphate -> CDP-1,2-dioctadec-11-enoylglycerol + Diphosphate in the cytosol. CDP-diacylglycerol synthetase (n-C18:1) (EC 2.7.7.41), encoded by TQ39_RS10525 or TQ39_RS13515.
- CDP-1,2-dioctadec-11-enoylglycerol + Glycerol 3-phosphate -> CMP + H+ + Phosphatidylglycerophosphate (dioctadec-11-enoyl, n-C18:1) in the cytosol. Phosphatidylglycerol synthase (n-C18:1) (EC 2.7.8.5), encoded by TQ39_RS17375 or pgsA.
- H2O + Phosphatidylglycerophosphate (dioctadec-11-enoyl, n-C18:1) -> Phosphatidylglycerol (dioctadec-11-enoyl, n-C18:1) + Phosphate in the cytosol. Phosphatidylglycerol phosphate phosphatase (n-C18:1) (EC 3.1.3.27), no gene assigned.
- Acetol + H+ + NADH -> (R)-Propane-1,2-diol + NAD+ in the cytosol. Aldose reductase (acetol), encoded by WP_082052355.1.
- 1,2-Diacyl-sn-glycerol (didodecanoyl, n-C12:0) + ATP -> ADP + H+ + 1,2-didodecanoyl-sn-glycerol 3-phosphate in the cytosol. Diacylglycerol kinase (n-C12:0), encoded by TQ39_RS02280.
- 1,2-Diacyl-sn-glycerol (ditetradecanoyl, n-C14:0) + ATP -> ADP + H+ + 1,2-ditetradecanoyl-sn-glycerol 3-phosphate in the cytosol. Diacylglycerol kinase (n-C14:0), encoded by TQ39_RS02280.
- 1,2-Diacyl-sn-glycerol (ditetradec-7-enoyl, n-C14:1) + ATP -> ADP + H+ + 1,2-ditetradec-7-enoyl-sn-glycerol 3-phosphate in the cytosol. Diacylglycerol kinase (n-C14:1), encoded by TQ39_RS02280.
- 1,2-Diacyl-sn-glycerol (dihexadecanoyl, n-C16:0) + ATP -> ADP + H+ + 1,2-dihexadecanoyl-sn-glycerol 3-phosphate in the cytosol. Diacylglycerol kinase (n-C16:0) (EC 2.7.1.107), encoded by TQ39_RS02280.
- 1,2-Diacyl-sn-glycerol (dihexadec-9-enoyl, n-C16:1) + ATP -> ADP + H+ + 1,2-dihexadec-9-enoyl-sn-glycerol 3-phosphate in the cytosol. Diacylglycerol kinase (n-C16:1), encoded by TQ39_RS02280.
- 1,2-Diacyl-sn-glycerol (dioctadecanoyl, n-C18:0) + ATP -> ADP + H+ + 1,2-dioctadecanoyl-sn-glycerol 3-phosphate in the cytosol. Diacylglycerol kinase (n-C18:0), encoded by TQ39_RS02280.
- 1,2-Diacyl-sn-glycerol (dioctadec-11-enoyl, n-C18:1) + ATP -> ADP + H+ + 1,2-dioctadec-11-enoyl-sn-glycerol 3-phosphate in the cytosol. Diacylglycerol kinase (n-C18:1), encoded by TQ39_RS02280.
- 2-dodecanoyl-sn-glycerol 3-phosphate + H2O -> Dodecanoate (n-C12:0) + Glycerol 3-phosphate + 2 H+ in the cytosol. Lysophospholipase L2 (2-acylglycerophosphotidate, n-C12:0) (EC 3.1.1.5), no gene assigned.
- 2-Acyl-sn-glycero-3-phosphoethanolamine (n-C12:0) + ATP + Dodecanoate (n-C12:0) -> AMP + Phosphatidylethanolamine (didodecanoyl, n-C12:0) + Diphosphate in the cytosol. 2-acyl-glycerophospho-ethanolamine acyltransferase (n-C12:0), no gene assigned.
- Dodecanoyl-ACP (n-C12:0ACP) + Glycerol 3-phosphate -> 1-dodecanoyl-sn-glycerol 3-phosphate + Acyl carrier protein in the cytosol. Glycerol-3-phosphate acyltransferase (C12:0) (EC 2.3.1.15), encoded by plsX.
- Glycerol 3-phosphate + Myristoyl-ACP (n-C14:0ACP) -> 1-tetradecanoyl-sn-glycerol 3-phosphate + Acyl carrier protein in the cytosol. Glycerol-3-phosphate acyltransferase (C14:0) (EC 2.3.1.15), encoded by plsX.
- Glycerol 3-phosphate + Palmitoyl-ACP (n-C16:0ACP) -> 1-hexadecanoyl-sn-glycerol 3-phosphate + Acyl carrier protein in the cytosol. Glycerol-3-phosphate acyltransferase (C16:0) (EC 2.3.1.15), encoded by plsX.
- Glycerol 3-phosphate + Cis-hexadec-9-enoyl-[acyl-carrier protein] (n-C16:1) -> 1-hexadec-9-enoyl-sn-glycerol 3-phosphate + Acyl carrier protein in the cytosol. Glycerol-3-phosphate acyltransferase (C16:1) (EC 2.3.1.15), encoded by plsX.
- Glycerol 3-phosphate + Octadecanoyl-ACP (n-C18:0ACP) -> 1-octadecanoyl-sn-glycerol 3-phosphate + Acyl carrier protein in the cytosol. Glycerol-3-phosphate acyltransferase (C18:0) (EC 2.3.1.15), encoded by plsX.
- Glycerol 3-phosphate + Cis-octadec-11-enoyl-[acyl-carrier protein] (n-C18:1) -> 1-octadec-11-enoyl-sn-glycerol 3-phosphate + Acyl carrier protein in the cytosol. Glycerol-3-phosphate acyltransferase (C18:1) (EC 2.3.1.15), encoded by plsX.
- Glycerol 3-phosphate + NAD+ <-> Dihydroxyacetone phosphate + H+ + NADH in the cytosol. Glycerol-3-phosphate dehydrogenase (NAD) (EC 1.1.1.94), encoded by TQ39_RS04510 or TQ39_RS00790.
- Dihydroxyacetone phosphate + H+ + NADPH -> Glycerol 3-phosphate + NADP+ in the cytosol. Glycerol-3-phosphate dehydrogenase (NADP) (EC 1.1.1.94), encoded by TQ39_RS00790.
- 2-tetradecanoyl-sn-glycerol 3-phosphate + H2O -> Glycerol 3-phosphate + 2 H+ + Tetradecanoate (n-C14:0) in the cytosol. Lysophospholipase L2 (2-acylglycerophosphotidate, n-C14:0) (EC 3.1.1.5), no gene assigned.
- 2-Acyl-sn-glycero-3-phosphoethanolamine (n-C14:0) + ATP + Tetradecanoate (n-C14:0) -> AMP + Phosphatidylethanolamine (ditetradecanoyl, n-C14:0) + Diphosphate in the cytosol. 2-acyl-glycerophospho-ethanolamine acyltransferase (n-C14:0), no gene assigned.
- 2-tetradec-7-enoyl-sn-glycerol 3-phosphate + H2O -> Glycerol 3-phosphate + 2 H+ + Tetradecenoate (n-C14:1) in the cytosol. Lysophospholipase L2 (2-acylglycerophosphotidate, n-C14:1) (EC 3.1.1.5), no gene assigned.
- 2-hexadecanoyl-sn-glycerol 3-phosphate + H2O -> Glycerol 3-phosphate + 2 H+ + Hexadecanoate (n-C16:0) in the cytosol. Lysophospholipase L2 (2-acylglycerophosphotidate, n-C16:0) (EC 3.1.1.5), no gene assigned.
- 2-hexadec-9-enoyl-sn-glycerol 3-phosphate + H2O -> Glycerol 3-phosphate + 2 H+ + Hexadecenoate (n-C16:1) in the cytosol. Lysophospholipase L2 (2-acylglycerophosphotidate, n-C16:1), no gene assigned.
- 2-octadecanoyl-sn-glycerol 3-phosphate + H2O -> Glycerol 3-phosphate + 2 H+ + Octadecanoate (n-C18:0) in the cytosol. Lysophospholipase L2 (2-acylglycerophosphotidate, n-C18:0) (EC 3.1.1.5), no gene assigned.
- 2-octadec-11-enoyl-sn-glycerol 3-phosphate + H2O -> Glycerol 3-phosphate + 2 H+ + Octadecenoate (n-C18:1) in the cytosol. Lysophospholipase L2 (2-acylglycerophosphotidate, n-C18:1), no gene assigned.
- 2-Acyl-sn-glycero-3-phosphoethanolamine (n-C18:1) + ATP + Octadecenoate (n-C18:1) -> AMP + Phosphatidylethanolamine (dioctadec-11-enoyl, n-C18:1) + Diphosphate in the cytosol. 2-acyl-glycerophospho-ethanolamine acyltransferase (n-C18:1), no gene assigned.
- 2-Acyl-sn-glycero-3-phosphoethanolamine (n-C16:0) + H2O -> Sn-Glycero-3-phosphoethanolamine + H+ + Hexadecanoate (n-C16:0) in the cytosol. Lysophospholipase L2 (2-acylglycerophosphoethanolamine, n-C16:0) (EC 3.1.1.5), encoded by TQ39_RS17385.
- Sn-Glycero-3-phosphoethanolamine + H2O -> Ethanolamine + Glycerol 3-phosphate + H+ in the cytosol. Glycerophosphodiester phosphodiesterase (Glycerophosphoethanolamine) (EC 3.1.4.46), encoded by TQ39_RS03725.
- 2-Acyl-sn-glycero-3-phosphoethanolamine (n-C16:1) + H2O -> Sn-Glycero-3-phosphoethanolamine + H+ + Hexadecenoate (n-C16:1) in the cytosol. Lysophospholipase L2 (2-acylglycerophosphoethanolamine, n-C16:1), no gene assigned.
- 2-Acyl-sn-glycero-3-phosphoethanolamine (n-C18:0) + H2O -> Sn-Glycero-3-phosphoethanolamine + H+ + Octadecanoate (n-C18:0) in the cytosol. Lysophospholipase L2 (2-acylglycerophosphoethanolamine, n-C18:0) (EC 3.1.1.5), encoded by TQ39_RS17385.
- H2O + Phosphatidylglycerophosphate (didodecanoyl, n-C12:0) -> Phosphatidylglycerol (didodecanoyl, n-C12:0) + Phosphate in the periplasm. Phosphatidylglycerol phosphate phosphatase (periplasm, n-C14:0) (EC 3.1.3.27), no gene assigned.
- 2 Phosphatidylglycerol (didodecanoyl, n-C12:0) <-> Cardiolipin (tetradodecanoyl, n-C12:0) + Glycerol in the periplasm. Cardiolipin synthase (periplasmic, n-C12:0), encoded by TQ39_RS00235.
- Cardiolipin (tetradodecanoyl, n-C12:0) + H2O -> H+ + 1,2-didodecanoyl-sn-glycerol 3-phosphate + Phosphatidylglycerol (didodecanoyl, n-C12:0) in the periplasm. Cardiolipin hydrolase (periplasm, n-C12:0), no gene assigned.
- H2O + 1,2-didodecanoyl-sn-glycerol 3-phosphate -> 1,2-Diacyl-sn-glycerol (didodecanoyl, n-C12:0) + Phosphate in the periplasm. Phosphatidate phosphatase (periplasmic, n-C12:0), no gene assigned.
- H2O + 1,2-didodecanoyl-sn-glycerol 3-phosphate -> 2-dodecanoyl-sn-glycerol 3-phosphate + Dodecanoate (n-C12:0) in the periplasm. Phospholipase A1 (phosphatidate, n-C12:0) (periplasm) (EC 3.1.1.32), no gene assigned.
- H2O + 1,2-didodecanoyl-sn-glycerol 3-phosphate -> 1-dodecanoyl-sn-glycerol 3-phosphate + Dodecanoate (n-C12:0) + H+ in the periplasm. Phospholipase A2 (phosphatidate, n-C12:0) (periplasm) (EC 3.1.1.4), no gene assigned.
- 1-dodecanoyl-sn-glycerol 3-phosphate + H2O -> Dodecanoate (n-C12:0) + Glycerol 3-phosphate + H+ in the periplasm. Lysophospholipase L1 (2-acylglycerophosphotidate, n-C12:0) (periplasm) (EC 3.1.1.5), no gene assigned.
- 2 Phosphatidylglycerol (ditetradecanoyl, n-C14:0) <-> Cardiolipin (tetratetradecanoyl, n-C14:0) + Glycerol in the periplasm. Cardiolipin synthase (periplasmic, n-C14:0), encoded by TQ39_RS00235.
- Cardiolipin (tetratetradecanoyl, n-C14:0) + H2O -> H+ + 1,2-ditetradecanoyl-sn-glycerol 3-phosphate + Phosphatidylglycerol (ditetradecanoyl, n-C14:0) in the periplasm. Cardiolipin hydrolase (periplasm, n-C14:0), no gene assigned.
- H2O + 1,2-ditetradecanoyl-sn-glycerol 3-phosphate -> 1,2-Diacyl-sn-glycerol (ditetradecanoyl, n-C14:0) + Phosphate in the periplasm. Phosphatidate phosphatase (periplasmic, n-C14:0), no gene assigned.
- H2O + 1,2-ditetradecanoyl-sn-glycerol 3-phosphate -> 2-tetradecanoyl-sn-glycerol 3-phosphate + Tetradecanoate (n-C14:0) in the periplasm. Phospholipase A1 (phosphatidate, n-C14:0) (periplasm) (EC 3.1.1.32), no gene assigned.
- 2 Phosphatidylglycerol (ditetradec-7-enoyl, n-C14:1) <-> Cardiolipin (tetratetradec-7-enoyl, n-C14:1) + Glycerol in the periplasm. Cardiolipin synthase (periplasmic, n-C14:1), encoded by TQ39_RS00235.
- Cardiolipin (tetratetradec-7-enoyl, n-C14:1) + H2O -> H+ + 1,2-ditetradec-7-enoyl-sn-glycerol 3-phosphate + Phosphatidylglycerol (ditetradec-7-enoyl, n-C14:1) in the periplasm. Cardiolipin hydrolase (periplasm, n-C14:1), no gene assigned.
- H2O + 1,2-ditetradec-7-enoyl-sn-glycerol 3-phosphate -> 1,2-Diacyl-sn-glycerol (ditetradec-7-enoyl, n-C14:1) + Phosphate in the periplasm. Phosphatidate phosphatase (periplasmic, n-C14:1), no gene assigned.
- H2O + 1,2-ditetradec-7-enoyl-sn-glycerol 3-phosphate -> 2-tetradec-7-enoyl-sn-glycerol 3-phosphate + Tetradecenoate (n-C14:1) in the periplasm. Phospholipase A1 (phosphatidate, n-C14:1) (periplasm) (EC 3.1.1.32), no gene assigned.
- 2 Phosphatidylglycerol (dihexadecanoyl, n-C16:0) <-> Cardiolipin (tetrahexadecanoyl, n-C16:0) + Glycerol in the periplasm. Cardiolipin synthase (periplasmic, n-C16:0), encoded by TQ39_RS00235.
- Cardiolipin (tetrahexadecanoyl, n-C16:0) + H2O -> H+ + 1,2-dihexadecanoyl-sn-glycerol 3-phosphate + Phosphatidylglycerol (dihexadecanoyl, n-C16:0) in the periplasm. Cardiolipin hydrolase (periplasm, n-C16:0), no gene assigned.
- H2O + 1,2-dihexadecanoyl-sn-glycerol 3-phosphate -> 1,2-Diacyl-sn-glycerol (dihexadecanoyl, n-C16:0) + Phosphate in the periplasm. Phosphatidate phosphatase (periplasmic, n-C16:0) (EC 3.1.3.4), no gene assigned.
- H2O + 1,2-dihexadecanoyl-sn-glycerol 3-phosphate -> 2-hexadecanoyl-sn-glycerol 3-phosphate + Hexadecanoate (n-C16:0) in the periplasm. Phospholipase A1 (phosphatidate, n-C16:0) (periplasm) (EC 3.1.1.32), no gene assigned.
- 2 Phosphatidylglycerol (dihexadec-9-enoyl, n-C16:1) <-> Cardiolipin (tetrahexadec-9-enoyl, n-C16:1) + Glycerol in the periplasm. Cardiolipin synthase (periplasmic, n-C16:1), encoded by TQ39_RS00235.
- Cardiolipin (tetrahexadec-9-enoyl, n-C16:1) + H2O -> H+ + 1,2-dihexadec-9-enoyl-sn-glycerol 3-phosphate + Phosphatidylglycerol (dihexadec-9-enoyl, n-C16:1) in the periplasm. Cardiolipin hydrolase (periplasm, n-C16:1), no gene assigned.
- H2O + 1,2-dihexadec-9-enoyl-sn-glycerol 3-phosphate -> 1,2-Diacyl-sn-glycerol (dihexadec-9-enoyl, n-C16:1) + Phosphate in the periplasm. Phosphatidate phosphatase (periplasmic, n-C16:1), no gene assigned.
- H2O + 1,2-dihexadec-9-enoyl-sn-glycerol 3-phosphate -> 2-hexadec-9-enoyl-sn-glycerol 3-phosphate + Hexadecenoate (n-C16:1) in the periplasm. Phospholipase A1 (phosphatidate, n-C16:1) (periplasm), no gene assigned.
- 2 Phosphatidylglycerol (dioctadecanoyl, n-C18:0) <-> Cardiolipin (tetraoctadecanoyl, n-C18:0) + Glycerol in the periplasm. Cardiolipin synthase (periplasmic, n-C18:0), encoded by TQ39_RS00235.
- Cardiolipin (tetraoctadecanoyl, n-C18:0) + H2O -> H+ + 1,2-dioctadecanoyl-sn-glycerol 3-phosphate + Phosphatidylglycerol (dioctadecanoyl, n-C18:0) in the periplasm. Cardiolipin hydrolase (periplasm, n-C18:0), no gene assigned.
- H2O + 1,2-dioctadecanoyl-sn-glycerol 3-phosphate -> 1,2-Diacyl-sn-glycerol (dioctadecanoyl, n-C18:0) + Phosphate in the periplasm. Phosphatidate phosphatase (periplasmic, n-C18:0), no gene assigned.
- H2O + 1,2-dioctadecanoyl-sn-glycerol 3-phosphate -> 2-octadecanoyl-sn-glycerol 3-phosphate + Octadecanoate (n-C18:0) in the periplasm. Phospholipase A1 (phosphatidate, n-C18:0) (periplasm) (EC 3.1.1.32), no gene assigned.
- 2 Phosphatidylglycerol (dioctadec-11-enoyl, n-C18:1) <-> Cardiolipin (tetraoctadec-11-enoyl, n-C18:1) + Glycerol in the periplasm. Cardiolipin synthase (periplasmic, n-C18:1), encoded by TQ39_RS00235.
- Cardiolipin (tetraoctadec-11-enoyl, n-C18:1) + H2O -> H+ + 1,2-dioctadec-11-enoyl-sn-glycerol 3-phosphate + Phosphatidylglycerol (dioctadec-11-enoyl, n-C18:1) in the periplasm. Cardiolipin hydrolase (periplasm, n-C18:1), no gene assigned.
- H2O + 1,2-dioctadec-11-enoyl-sn-glycerol 3-phosphate -> 1,2-Diacyl-sn-glycerol (dioctadec-11-enoyl, n-C18:1) + Phosphate in the periplasm. Phosphatidate phosphatase (periplasmic, n-C18:1), no gene assigned.
- H2O + 1,2-dioctadec-11-enoyl-sn-glycerol 3-phosphate -> 2-octadec-11-enoyl-sn-glycerol 3-phosphate + Octadecenoate (n-C18:1) in the periplasm. Phospholipase A1 (phosphatidate, n-C18:1) (periplasm), no gene assigned.
- H2O + Phosphatidylglycerophosphate (ditetradecanoyl, n-C14:0) -> Phosphatidylglycerol (ditetradecanoyl, n-C14:0) + Phosphate in the periplasm. Phosphatidylglycerol phosphate phosphatase (periplasm, n-C14:0), no gene assigned.
- H2O + Phosphatidylglycerophosphate (ditetradec-7-enoyl, n-C14:1) -> Phosphatidylglycerol (ditetradec-7-enoyl, n-C14:1) + Phosphate in the periplasm. Phosphatidylglycerol phosphate phosphatase (periplasm, n-C14:1), no gene assigned.
- H2O + Phosphatidylglycerophosphate (dihexadecanoyl, n-C16:0) -> Phosphatidylglycerol (dihexadecanoyl, n-C16:0) + Phosphate in the periplasm. Phosphatidylglycerol phosphate phosphatase (periplasm, n-C16:0) (EC 3.1.3.27), no gene assigned.
- H2O + Phosphatidylglycerophosphate (dihexadec-9-enoyl, n-C16:1) -> Phosphatidylglycerol (dihexadec-9-enoyl, n-C16:1) + Phosphate in the periplasm. Phosphatidylglycerol phosphate phosphatase (periplasm, n-C16:1) (EC 3.1.3.27), no gene assigned.
- H2O + Phosphatidylglycerophosphate (dioctadecanoyl, n-C18:0) -> Phosphatidylglycerol (dioctadecanoyl, n-C18:0) + Phosphate in the periplasm. Phosphatidylglycerol phosphate phosphatase (periplasm, n-C18:0) (EC 3.1.3.27), no gene assigned.
- H2O + Phosphatidylglycerophosphate (dioctadec-11-enoyl, n-C18:1) -> Phosphatidylglycerol (dioctadec-11-enoyl, n-C18:1) + Phosphate in the periplasm. Phosphatidylglycerol phosphate phosphatase (periplasm, n-C18:1) (EC 3.1.3.27), no gene assigned.
- H2O + Phosphatidylethanolamine (didodecanoyl, n-C12:0) -> 2-Acyl-sn-glycero-3-phosphoethanolamine (n-C12:0) + Dodecanoate (n-C12:0) + H+ in the periplasm. Phospholipase A1 (phosphatidylethanolamine, n-C12:0) (periplasm), no gene assigned.
- H2O + Phosphatidylethanolamine (ditetradecanoyl, n-C14:0) -> 2-Acyl-sn-glycero-3-phosphoethanolamine (n-C14:0) + H+ + Tetradecanoate (n-C14:0) in the periplasm. Phospholipase A1 (phosphatidylethanolamine, n-C14:0) (periplasm), no gene assigned.
- H2O + Phosphatidylethanolamine (dihexadecanoyl, n-C16:0) -> 2-Acyl-sn-glycero-3-phosphoethanolamine (n-C16:0) + H+ + Hexadecanoate (n-C16:0) in the periplasm. Phospholipase A1 (phosphatidylethanolamine, n-C16:0) (periplasm) (EC 3.1.1.32), no gene assigned.
- H2O + Phosphatidylethanolamine (dihexadec-9enoyl, n-C16:1) -> 2-Acyl-sn-glycero-3-phosphoethanolamine (n-C16:1) + H+ + Hexadecenoate (n-C16:1) in the periplasm. Phospholipase A1 (phosphatidylethanolamine, n-C16:1) (periplasm), no gene assigned.
- H2O + Phosphatidylethanolamine (dioctadecanoyl, n-C18:0) -> 2-Acyl-sn-glycero-3-phosphoethanolamine (n-C18:0) + H+ + Octadecanoate (n-C18:0) in the periplasm. Phospholipase A1 (phosphatidylethanolamine, n-C18:0) (periplasm) (EC 3.1.1.32), no gene assigned.
- H2O + Phosphatidylethanolamine (dioctadec-11-enoyl, n-C18:1) -> 2-Acyl-sn-glycero-3-phosphoethanolamine (n-C18:1) + H+ + Octadecenoate (n-C18:1) in the periplasm. Phospholipase A1 (phosphatidylethanolamine, n-C18:1) (periplasm), no gene assigned.